One subsystem of AGORA2 Staphylococcus epidermidis NIHLM067, a genome-scale metabolic model of Staphylococcus epidermidis NIHLM067, version 2.01: 8 reactions and 16 genes.

- S-Alkyl-L-cysteine S-oxide <=> 2-aminoacrylic acid + Alkyl sulfenate in the cytosol. S-Alkyl-L-cysteine S-oxide alkyl-sulfenate-lyase, encoded by metC [WP_002437219.1] or HMPREF9991_RS05650.
- Menaquinol 8 + Phosphoadenosine phosphosulfate => 2 H+ + Menaquinone 8 + adenosine 3,5-bismonophosphate(4-) + Sulfite in the cytosol. Adenosine phosphosulfate reductase (Menaquinol) (EC 1.8.4.8), encoded by 979203.3.1623_12.peg.
- 5 H+ + 3 NADPH + Sulfite => 3 H2O + Hydrogen sulfide + 3 NADP+ in the cytosol. sulfite reductase (NADPH2) (EC 1.8.1.2), encoded by 979203.3.1621_14.peg or 979203.3.1622_15.peg.
- 2 Reduced glutathione + thiosulfate(2-) <=> Oxidized glutathione + Hydrogen sulfide + Sulfite in the cytosol. Thiosulfate thiol sulfurtransferase, encoded by HMPREF9991_RS06965 or WP_002438997.1 or EQW00_RS06155 [WP_001830848.1].
- 2 Aryl thiol + Hydroperoxide <=> H2O + alcohol + Oxidized thiol-containing reductant (R-S-S-R) in the cytosol. thiol-containing-reductant:hydroperoxide oxidoreductase, encoded by bcp [WP_001830449.1].
- H2O + S-Methyl-3-phospho-1-thio-D-glycerate <=> H+ + S-Methyl-1-thio-D-glycerate + phosphate in the cytosol. S-Methyl-3-phospho-1-thio-D-glycerate phosphohydrolase, encoded by EQW00_RS11025 [WP_001832318.1] or HMPREF9991_RS00345.
- H2O + Phosphoadenosine phosphosulfate + Reduced thioredoxin => AMP + 2 H+ + phosphate + Sulfite + Oxidized thioredoxin in the cytosol. AMP,sulfite:thioredoxin-disulfide oxidoreductase(adenosine-5-phosphosulfate-forming) (EC 1.8.4.10), encoded by HMPREF9991_RS03355 and HMPREF9991_RS03355.
- H+ + NADPH + Oxidized thioredoxin <=> NADP+ + Reduced thioredoxin in the cytosol. Thioredoxin reductase (EC 1.8.1.9), encoded by HMPREF9991_RS09685 or ypdA [WP_001831121.1] or HMPREF9991_RS07625 or trxB [WP_002438914.1].

Subsystem: Sulfur metabolism